Biosynthesis of secondary metabolites - Listeria grayi (part 2 of 2)
KEGG pathway lgz01110
Organism: Listeria grayi (Prokaryotes > Bacteria > Bacilli > Listeria)
Derived from the reference map by orthology, which does not show that the pathway is active here.

Further reactions:
  trans,trans-Farnesyl diphosphate <=> di-trans,poly-cis-Undecaprenyl diphosphate. trans,trans-Farnesyl diphosphate + 8 Isopentenyl diphosphate <=> di-trans,poly-cis-Undecaprenyl diphosphate + 8 Diphosphate (R06447, EC 2.5.1.31). Catalysed by undecaprenyl diphosphate synthase: uppS (NCTC10812_01255).
  trans,trans-Farnesyl diphosphate <=> all-trans-Heptaprenyl diphosphate. trans,trans-Farnesyl diphosphate + 4 Isopentenyl diphosphate <=> all-trans-Heptaprenyl diphosphate + 4 Diphosphate (R09247, EC 2.5.1.30). Catalysed by heptaprenyl diphosphate synthase component 1: hepS (NCTC10812_00886); heptaprenyl diphosphate synthase component 2: hepT_1 (NCTC10812_00888).
  Acyl-carrier protein + Malonyl-CoA <=> Malonyl-[acyl-carrier protein]. Malonyl-CoA + Acyl-carrier protein <=> CoA + Malonyl-[acyl-carrier protein] (R01626, EC 2.3.1.39). Catalysed by [acyl-carrier-protein] S-malonyltransferase: fabD (NCTC10812_01021).
  Acetyl-CoA <=> Malonyl-CoA. ATP + Acetyl-CoA + HCO3- <=> ADP + Orthophosphate + Malonyl-CoA (R00742, EC 6.4.1.2). Catalysed by acetyl-CoA carboxylase, biotin carboxylase subunit: accC (NCTC10812_01297); acetyl-CoA carboxylase carboxyl transferase subunit alpha: accA (NCTC10812_01561); acetyl-CoA carboxylase carboxyl transferase subunit beta: accD (NCTC10812_01562); acetyl-CoA carboxylase biotin carboxyl carrier protein: accB (NCTC10812_01296).
  Acetaldehyde <=> Acetate. Acetaldehyde + NAD+ + H2O <=> Acetate + NADH + H+ (R00710, EC 1.2.1.3). Catalysed by aldehyde dehydrogenase (NAD+): aldA_1 (NCTC10812_00407).
  Acetate <=> Acetyl-CoA. ATP + Acetate + CoA <=> AMP + Diphosphate + Acetyl-CoA (R00235, EC 6.2.1.1). Catalysed by acetyl-CoA synthetase: bclA (NCTC10812_02733).
  cis-beta-D-Glucosyl-2-hydroxycinnamate <=> cis-2-Hydroxycinnamate. cis-beta-D-Glucosyl-2-hydroxycinnamate + H2O <=> cis-2-Hydroxycinnamate + D-Glucose (R04998, EC 3.2.1.21). Catalysed by beta-glucosidase: bglX_1 (NCTC10812_00588), bglX_2 (NCTC10812_01113); beta-glucosidase: gmuD_1 (NCTC10812_00547).
  Malonyl-CoA <=> Dodecanoyl-[acyl-carrier protein]. Malonyl-CoA + Acetyl-CoA <=> Dodecanoyl-[acyl-carrier protein] (R11671). Catalysed by 3-oxoacyl-[acyl-carrier protein] reductase: fabG_4 (NCTC10812_00970), fabG_5 (NCTC10812_01022), fabG_6 (NCTC10812_01132), fabG_7 (NCTC10812_01335), fabG_8 (NCTC10812_01701), fabG_10 (NCTC10812_02695); enoyl-[acyl-carrier protein] reductase I: fabI (NCTC10812_01907); [acyl-carrier-protein] S-malonyltransferase: fabD.
  L-Aspartate <=> Oxaloacetate. L-Aspartate + 2-Oxoglutarate <=> Oxaloacetate + L-Glutamate (R00355, EC 2.6.1.1). Catalysed by aspartate aminotransferase: NCTC10812_00919.
  Phosphoenolpyruvate + Glycerone <=> Pyruvate + Glycerone phosphate (R01012, EC 2.7.1.121). Catalysed by phosphoenolpyruvate---glycerone phosphotransferase subunit DhaK: dhaK (NCTC10812_02707).
  sn-Glycerol 1-phosphate <=> Heptaprenylglyceryl phosphate. sn-Glycerol 1-phosphate + all-trans-Heptaprenyl diphosphate <=> Heptaprenylglyceryl phosphate + Diphosphate (R12699, EC 2.5.1.-). Catalysed by heptaprenylglyceryl phosphate synthase: pcrB (NCTC10812_01080).
  Heptaprenylglycerol <=> Diacetylheptaprenylglycerol. Heptaprenylglycerol + 2 Acetyl-CoA <=> Diacetylheptaprenylglycerol + 2 CoA (R12701, EC 2.3.1.-). Catalysed by heptaprenylglycerol acetyltransferase: NCTC10812_02466.
  Pyruvate <=> Phosphoenolpyruvate. ATP + Pyruvate <=> ADP + Phosphoenolpyruvate (R00200, EC 2.7.1.40). Catalysed by pyruvate kinase: pyk (NCTC10812_01559).
  Pyruvate <=> Acetyl-CoA. Pyruvate + CoA + NAD+ <=> Acetyl-CoA + CO2 + NADH + H+ (R00209, EC 1.2.1.104). Catalysed by pyruvate dehydrogenase E1 component subunit beta: pdhB (NCTC10812_01833); dihydrolipoyl dehydrogenase: lpd, pdhD; pyruvate dehydrogenase E2 component (dihydrolipoyllysine-residue acetyltransferase): pdhC_2 (NCTC10812_01832).
  L-Tyrosine <=> 3-(4-Hydroxyphenyl)pyruvate. L-Tyrosine + 2-Oxoglutarate <=> 3-(4-Hydroxyphenyl)pyruvate + L-Glutamate (R00734, EC 2.6.1.1, 2.6.1.9). Catalysed by aspartate aminotransferase: NCTC10812_00919; histidinol-phosphate aminotransferase: hisC.
  Dimethylallyl diphosphate <=> tRNA containing 6-isopentenyladenosine. Dimethylallyl diphosphate + tRNA adenine <=> Diphosphate + tRNA containing 6-isopentenyladenosine (R01122, EC 2.5.1.75). Catalysed by tRNA dimethylallyltransferase: miaA (NCTC10812_01670).
  Menaquinone <=> Menaquinol. Menaquinone + H+ + NADH <=> Menaquinol + NAD+ (R02964, EC 1.6.5.2). Catalysed by NAD(P)H dehydrogenase (quinone): azoR2_1 (NCTC10812_00021); NAD(P)H dehydrogenase (quinone): qorB (NCTC10812_00427).
  Phylloquinol <=> Phylloquinone. Phylloquinone + NADH + H+ <=> Phylloquinol + NAD+ (R03816, EC 1.6.5.2). Catalysed by NAD(P)H dehydrogenase (quinone): azoR2_1; NAD(P)H dehydrogenase (quinone): qorB.
  (S)-2-Acetolactate <=> (R)-Acetoin. (S)-2-Acetolactate <=> (R)-Acetoin + CO2 (R02948, EC 4.1.1.5). Catalysed by acetolactate decarboxylase: aldB (NCTC10812_00836).
  2-Oxoglutarate <=> Succinyl-CoA. 2-Oxoglutarate + CoA + NAD+ <=> Succinyl-CoA + CO2 + NADH + H+ (R08549, EC 1.2.1.105). Catalysed by dihydrolipoyl dehydrogenase: lpd, pdhD.
  L-Glutamate <=> 2-Oxoglutarate. 2 L-Glutamate + NADP+ <=> L-Glutamine + 2-Oxoglutarate + NADPH + H+ (R00114, EC 1.4.1.13). Catalysed by glutamate synthase (NADPH) large chain: gltB (NCTC10812_01108); glutamate synthase (NADPH) small chain: gltD (NCTC10812_01109).
  L-Glutamate <=> L-Glutamyl 5-phosphate. ATP + L-Glutamate <=> ADP + L-Glutamyl 5-phosphate (R00239, EC 2.7.2.11). Catalysed by glutamate 5-kinase: proB (NCTC10812_01698).
  L-Glutamate <=> N-Acetyl-L-glutamate. Acetyl-CoA + L-Glutamate <=> CoA + N-Acetyl-L-glutamate (R00259, EC 2.3.1.1). Catalysed by glutamate N-acetyltransferase / amino-acid N-acetyltransferase: argJ (NCTC10812_01584).
  N-Acetyl-L-glutamate <=> N-Acetyl-L-glutamate 5-phosphate. ATP + N-Acetyl-L-glutamate <=> ADP + N-Acetyl-L-glutamate 5-phosphate (R02649, EC 2.7.2.8). Catalysed by acetylglutamate kinase: argB (NCTC10812_01583).
  Uroporphyrinogen I <=> Coproporphyrinogen I. Uroporphyrinogen I <=> Coproporphyrinogen I + 4 CO2 (R04972, EC 4.1.1.37). Catalysed by uroporphyrinogen decarboxylase: hemE.
  Coproporphyrinogen III <=> Coproporphyrin III. Coproporphyrinogen III + 3 Oxygen <=> Coproporphyrin III + 3 Hydrogen peroxide (R04178, EC 1.3.3.15). Catalysed by protoporphyrinogen/coproporphyrinogen III oxidase: hemY.
  Heme <=> Heme O. Heme + H2O + trans,trans-Farnesyl diphosphate <=> Heme O + Diphosphate (R07411, EC 2.5.1.141). Catalysed by heme o synthase: ctaB2 (NCTC10812_00790).
  Heme O <=> Heme A. Heme O + H2O + 2 Acceptor <=> Heme A + 2 Reduced acceptor (R07412, EC 1.17.99.9). Catalysed by heme a synthase: ctaA (NCTC10812_00789).
  Heme <=> 5-Oxo-delta-bilirubin. Heme + 5 Reduced acceptor + 4 Oxygen <=> 5-Oxo-delta-bilirubin + Fe2+ + Formaldehyde + 5 Acceptor + 4 H2O (R10468, EC 1.14.99.48). Catalysed by heme oxygenase (staphylobilin-producing): isdG (NCTC10812_00640).
  3-Phospho-D-glycerate <=> 3-Phospho-D-glyceroyl phosphate. ATP + 3-Phospho-D-glycerate <=> ADP + 3-Phospho-D-glyceroyl phosphate (R01512, EC 2.7.2.3). Catalysed by phosphoglycerate kinase: pgk (NCTC10812_02425).
  3-Phospho-D-glycerate <=> 3-Phosphonooxypyruvate. 3-Phospho-D-glycerate + NAD+ <=> 3-Phosphonooxypyruvate + NADH + H+ (R01513, EC 1.1.1.95). Catalysed by D-3-phosphoglycerate dehydrogenase / 2-oxoglutarate reductase: serA (NCTC10812_02779).
  L-Serine <=> Pyruvate. L-Serine <=> Pyruvate + Ammonia (R00220, EC 4.3.1.17, 4.3.1.19). Catalysed by L-serine dehydratase: sdhB (NCTC10812_01016), sdhA (NCTC10812_01017); threonine dehydratase: ilvA (NCTC10812_00838).
  O-Phospho-L-serine <=> 3-Phosphonooxypyruvate. O-Phospho-L-serine + 2-Oxoglutarate <=> 3-Phosphonooxypyruvate + L-Glutamate (R04173, EC 2.6.1.52). Catalysed by phosphoserine aminotransferase: serC (NCTC10812_02780).
  L-Cystathionine <=> L-Homocysteine. L-Cystathionine + H2O <=> L-Homocysteine + Ammonia + Pyruvate (R01286, EC 4.4.1.13). Catalysed by cysteine-S-conjugate beta-lyase: metC (NCTC10812_01197), metB (NCTC10812_01715); cysteine-S-conjugate beta-lyase: malY (NCTC10812_00114), patB (NCTC10812_02340).
  L-Homocysteine <=> L-Methionine. 5-Methyltetrahydrofolate + L-Homocysteine <=> Tetrahydrofolate + L-Methionine (R00946, EC 2.1.1.13). Catalysed by methionine synthase / methylenetetrahydrofolate reductase (NADH): metH (NCTC10812_01198).
  2-(2'-Methylthio)ethylmalic acid <=> 3-(2'-Methylthio)ethylmalic acid (R08620, EC 4.2.1.170). Catalysed by 3-isopropylmalate/(R)-2-methylmalate dehydratase large subunit: leuC.
  2-Oxo-5-methylthiopentanoic acid <=> Homomethionine. 2-Oxo-5-methylthiopentanoic acid + L-Amino acid <=> Homomethionine + 2-Oxo acid (R08622, EC 2.6.1.-). Catalysed by branched-chain amino acid aminotransferase: ilvE.
  L-Homocysteine <=> L-Methionine. 5-Methyltetrahydropteroyltri-L-glutamate + L-Homocysteine <=> Tetrahydropteroyltri-L-glutamate + L-Methionine (R04405, EC 2.1.1.14). Catalysed by 5-methyltetrahydropteroyltriglutamate--homocysteine methyltransferase: metE (NCTC10812_01195).
  D-Glycerate <=> 2-Phospho-D-glycerate. D-Glycerate + ATP <=> 2-Phospho-D-glycerate + ADP (R08572, EC 2.7.1.165). Catalysed by glycerate 2-kinase: glxK (NCTC10812_02366).
  2-Phospho-D-glycerate <=> Phosphoenolpyruvate. 2-Phospho-D-glycerate <=> Phosphoenolpyruvate + H2O (R00658, EC 4.2.1.11). Catalysed by enolase 1/2/3: eno (NCTC10812_02422).
  2-Phospho-D-glycerate <=> 3-Phospho-D-glycerate (R01518, EC 5.4.2.11, 5.4.2.12). Catalysed by 2,3-bisphosphoglycerate-dependent phosphoglycerate mutase: gpmA_3 (NCTC10812_02187); 2,3-bisphosphoglycerate-independent phosphoglycerate mutase: gpmI (NCTC10812_02423).
  Ammonia <=> Carbamoyl phosphate. ATP + Ammonia + HCO3- <=> ADP + Carbamoyl phosphate + H2O (R00150, EC 2.7.2.2). Catalysed by carbamate kinase: arcC1_1 (NCTC10812_00553), arcC1_2 (NCTC10812_01482).
  Ammonia <=> L-Glutamine. L-Glutamine + H2O <=> L-Glutamate + Ammonia (R00256, EC 3.5.1.2, 6.3.5.5). Catalysed by carbamoyl-phosphate synthase large subunit: carB; carbamoyl-phosphate synthase small subunit: carA; phosphoribosylformylglycinamidine synthase subunit PurQ / glutaminase: purQ (NCTC10812_01071).
  L-Proline <=> (S)-1-Pyrroline-5-carboxylate. L-Proline + NAD+ <=> (S)-1-Pyrroline-5-carboxylate + NADH + H+ (R01248, EC 1.5.1.2). Catalysed by pyrroline-5-carboxylate reductase: proC (NCTC10812_02585).
  L-Proline <=> (S)-1-Pyrroline-5-carboxylate. L-Proline + NADP+ <=> (S)-1-Pyrroline-5-carboxylate + NADPH + H+ (R01251, EC 1.5.1.2). Catalysed by pyrroline-5-carboxylate reductase: proC.
  ATP + Glycerol <=> ADP + sn-Glycerol 3-phosphate (R00847, EC 2.7.1.30). Catalysed by glycerol kinase: glpK_1 (NCTC10812_01525).
  Links D-Glyceraldehyde and D-Glycerate. D-Glyceraldehyde + NAD+ + H2O <=> D-Glycerate + NADH + H+ (R01752, EC 1.2.1.3). Catalysed by aldehyde dehydrogenase (NAD+): aldA_1.
  Phosphatidate <=> CDP-diacylglycerol. CTP + Phosphatidate <=> Diphosphate + CDP-diacylglycerol (R01799, EC 2.7.7.41). Catalysed by phosphatidate cytidylyltransferase: cdsA (NCTC10812_01256).
  Phosphatidate <=> 1-Acyl-sn-glycerol 3-phosphate. Phosphatidate + CoA <=> 1-Acyl-sn-glycerol 3-phosphate + Acyl-CoA (R02241, EC 2.3.1.51). Catalysed by 1-acyl-sn-glycerol-3-phosphate acyltransferase: plsC (NCTC10812_01653).
  1,2-Diacyl-sn-glycerol <=> Phosphatidate. ATP + 1,2-Diacyl-sn-glycerol <=> ADP + Phosphatidate (R02240, EC 2.7.1.107). Catalysed by diacylglycerol kinase (ATP): dagK_2 (NCTC10812_01087).
  ADP <=> ATP. ATP + NDP <=> ADP + Nucleoside triphosphate (R00331, EC 2.7.4.6). Catalysed by nucleoside-diphosphate kinase: ndk (NCTC10812_00889).
  L-Glutamate 5-semialdehyde <=> L-Glutamyl 5-phosphate. L-Glutamate 5-semialdehyde + Orthophosphate + NADP+ <=> L-Glutamyl 5-phosphate + NADPH + H+ (R03313, EC 1.2.1.41). Catalysed by glutamate-5-semialdehyde dehydrogenase: proA (NCTC10812_01697).
  N-Acetyl-L-glutamate 5-semialdehyde <=> N-Acetyl-L-glutamate 5-phosphate. N-Acetyl-L-glutamate 5-semialdehyde + Orthophosphate + NADP+ <=> N-Acetyl-L-glutamate 5-phosphate + NADPH + H+ (R03443, EC 1.2.1.38). Catalysed by N-acetyl-gamma-glutamyl-phosphate reductase: argC (NCTC10812_01585).
  sn-Glycerol 3-phosphate <=> Glycerone phosphate. sn-Glycerol 3-phosphate + NAD+ <=> Glycerone phosphate + NADH + H+ (R00842, EC 1.1.1.94). Catalysed by glycerol-3-phosphate dehydrogenase (NAD(P)+): gpsA (NCTC10812_00883).
  sn-Glycerol 3-phosphate <=> Glycerone phosphate. sn-Glycerol 3-phosphate + NADP+ <=> Glycerone phosphate + NADPH + H+ (R00844, EC 1.1.1.94). Catalysed by glycerol-3-phosphate dehydrogenase (NAD(P)+): gpsA.
  sn-Glycerol 3-phosphate <=> Glycerone phosphate. sn-Glycerol 3-phosphate + FAD <=> Glycerone phosphate + FADH2 (R00848, EC 1.1.5.3). Catalysed by glycerol-3-phosphate dehydrogenase: glpD (NCTC10812_01671).
  sn-Glycerol 3-phosphate <=> 1-Acyl-sn-glycerol 3-phosphate. Acyl phosphate + sn-Glycerol 3-phosphate <=> 1-Acyl-sn-glycerol 3-phosphate + Orthophosphate (R12241, EC 2.3.1.275). Catalysed by acyl phosphate:glycerol-3-phosphate acyltransferase: plsY (NCTC10812_01678).
  D-Ribulose 5-phosphate <=> D-Xylulose 5-phosphate (R01529, EC 5.1.3.1). Catalysed by ribulose-phosphate 3-epimerase: rpe (NCTC10812_01006).
  2-Polyprenyl-6-methoxy-1,4-benzoquinone <=> 2-Polyprenyl-3-methyl-6-methoxy-1,4-benzoquinone. 2-Polyprenyl-6-methoxy-1,4-benzoquinone + S-Adenosyl-L-methionine <=> 2-Polyprenyl-3-methyl-6-methoxy-1,4-benzoquinone + S-Adenosyl-L-homocysteine (R08774). Catalysed by demethylmenaquinone methyltransferase / 2-methoxy-6-polyprenyl-1,4-benzoquinol methylase: ubiE_1.
  D-Fructose 6-phosphate <=> D-Fructose 1,6-bisphosphate. ATP + D-Fructose 6-phosphate <=> ADP + D-Fructose 1,6-bisphosphate (R00756, EC 2.7.1.11). Catalysed by 6-phosphofructokinase 1: pfkA (NCTC10812_01560).
  D-Fructose 1,6-bisphosphate <=> Glycerone phosphate + D-Glyceraldehyde 3-phosphate (R01068, EC 4.1.2.13). Catalysed by fructose-bisphosphate aldolase, class II: fba_1 (NCTC10812_00299), gatY (NCTC10812_02544).
  D-Glyceraldehyde 3-phosphate <=> Glycerone phosphate (R01015, EC 5.3.1.1). Catalysed by triosephosphate isomerase (TIM): tpiA (NCTC10812_02424).
  D-Glyceraldehyde 3-phosphate <=> 3-Phospho-D-glyceroyl phosphate. D-Glyceraldehyde 3-phosphate + Orthophosphate + NAD+ <=> 3-Phospho-D-glyceroyl phosphate + NADH + H+ (R01061, EC 1.2.1.12). Catalysed by glyceraldehyde 3-phosphate dehydrogenase (phosphorylating): gapA1 (NCTC10812_00309), gap (NCTC10812_02426).
  D-Glyceraldehyde 3-phosphate + D-Fructose 6-phosphate <=> D-Erythrose 4-phosphate + D-Xylulose 5-phosphate. D-Fructose 6-phosphate + D-Glyceraldehyde 3-phosphate <=> D-Erythrose 4-phosphate + D-Xylulose 5-phosphate (R01067, EC 2.2.1.1). Catalysed by transketolase: tkt_1 (NCTC10812_00375), tkt_2 (NCTC10812_01661), dxs_2 (NCTC10812_02431), tkt_3 (NCTC10812_02432).
  D-Glyceraldehyde 3-phosphate + Sedoheptulose 7-phosphate <=> D-Xylulose 5-phosphate + D-Ribose 5-phosphate. Sedoheptulose 7-phosphate + D-Glyceraldehyde 3-phosphate <=> D-Ribose 5-phosphate + D-Xylulose 5-phosphate (R01641, EC 2.2.1.1). Catalysed by transketolase: tkt_1, tkt_2, dxs_2, tkt_3.
  D-Ribose 5-phosphate <=> 5-Phospho-alpha-D-ribose 1-diphosphate. ATP + D-Ribose 5-phosphate <=> AMP + 5-Phospho-alpha-D-ribose 1-diphosphate (R01049, EC 2.7.6.1). Catalysed by ribose-phosphate pyrophosphokinase: prs_1 (NCTC10812_00192), prs_2 (NCTC10812_00648).
  D-Ribose 5-phosphate <=> D-Ribulose 5-phosphate (R01056, EC 5.3.1.6). Catalysed by ribose 5-phosphate isomerase A: rpiA (NCTC10812_01906).
  D-Glyceraldehyde 3-phosphate + Sedoheptulose 7-phosphate <=> D-Erythrose 4-phosphate + D-Fructose 6-phosphate. Sedoheptulose 7-phosphate + D-Glyceraldehyde 3-phosphate <=> D-Erythrose 4-phosphate + D-Fructose 6-phosphate (R08575, EC 2.2.1.2). Catalysed by transaldolase: tal (NCTC10812_02746).
  D-Fructose 6-phosphate <=> D-Fructose 1,6-bisphosphate. D-Fructose 1,6-bisphosphate + H2O <=> D-Fructose 6-phosphate + Orthophosphate (R00762, EC 3.1.3.11). Catalysed by fructose-1,6-bisphosphatase III: fbp (NCTC10812_02014).
  2-Oxoadipate <=> Glutaryl-CoA. 2-Oxoadipate + CoA + NAD+ <=> Glutaryl-CoA + CO2 + NADH + H+ (R01933, EC 1.2.1.-). Catalysed by dihydrolipoyl dehydrogenase: lpd, pdhD.
  Indole <=> L-Tryptophan. L-Serine + Indole <=> L-Tryptophan + H2O (R00674, EC 4.2.1.20). Catalysed by tryptophan synthase alpha chain: trpA; tryptophan synthase beta chain: trpB.
  2,3,4,5-Tetrahydrodipicolinate <=> N-Acetyl-L-2-amino-6-oxopimelate. 2,3,4,5-Tetrahydrodipicolinate + Acetyl-CoA + H2O <=> N-Acetyl-L-2-amino-6-oxopimelate + CoA (R04364, EC 2.3.1.89). Catalysed by tetrahydrodipicolinate N-acetyltransferase: dapH_1 (NCTC10812_01859).
  L-Arginine <=> L-Citrulline. L-Arginine + H2O <=> L-Citrulline + Ammonia (R00552, EC 3.5.3.6). Catalysed by arginine deiminase: arcA (NCTC10812_00028).
  Agmatine <=> N-Carbamoylputrescine. Agmatine + H2O <=> N-Carbamoylputrescine + Ammonia (R01416, EC 3.5.3.12). Catalysed by agmatine deiminase: aguA (NCTC10812_01483).
  Prephenate <=> 3-(4-Hydroxyphenyl)pyruvate. Prephenate + NAD+ <=> 3-(4-Hydroxyphenyl)pyruvate + CO2 + NADH + H+ (R01728, EC 1.3.1.12). Catalysed by prephenate dehydrogenase: tyrC (NCTC10812_00894).
  Isocitrate <=> Oxalosuccinate. Isocitrate + NADP+ <=> Oxalosuccinate + NADPH + H+ (R01899, EC 1.1.1.42). Catalysed by isocitrate dehydrogenase: icd (NCTC10812_01556).
  Oxalosuccinate <=> 2-Oxoglutarate. Oxalosuccinate <=> 2-Oxoglutarate + CO2 (R00268, EC 1.1.1.42). Catalysed by isocitrate dehydrogenase: icd.
  (S)-Malate <=> Fumarate. (S)-Malate <=> Fumarate + H2O (R01082, EC 4.2.1.2). Catalysed by fumarate hydratase, class II: fumC (NCTC10812_02206).
  D-Glucose 1-phosphate <=> alpha-D-Glucose 6-phosphate (R00959, EC 5.4.2.2). Catalysed by phosphoglucomutase: pgcA (NCTC10812_02458).
  alpha-D-Glucose 6-phosphate <=> beta-D-Glucose 6-phosphate (R02739, EC 5.3.1.9). Catalysed by glucose-6-phosphate isomerase: pgi (NCTC10812_02337).
  beta-D-Glucose 6-phosphate <=> D-Glucono-1,5-lactone 6-phosphate. beta-D-Glucose 6-phosphate + NADP+ <=> D-Glucono-1,5-lactone 6-phosphate + NADPH + H+ (R02736, EC 1.1.1.363, 1.1.1.49). Catalysed by glucose-6-phosphate 1-dehydrogenase: zwf (NCTC10812_00851).
  D-Glucono-1,5-lactone 6-phosphate <=> 6-Phospho-D-gluconate. D-Glucono-1,5-lactone 6-phosphate + H2O <=> 6-Phospho-D-gluconate (R02035, EC 3.1.1.31). Catalysed by 6-phosphogluconolactonase: NCTC10812_00658.
  6-Phospho-D-gluconate <=> D-Ribulose 5-phosphate. 6-Phospho-D-gluconate + NADP+ <=> D-Ribulose 5-phosphate + CO2 + NADPH + H+ (R01528, EC 1.1.1.44). Catalysed by 6-phosphogluconate dehydrogenase: gnd (NCTC10812_01316).
  6-Phospho-D-gluconate <=> D-Ribulose 5-phosphate. 6-Phospho-D-gluconate + NAD+ <=> D-Ribulose 5-phosphate + CO2 + NADH + H+ (R10221, EC 1.1.1.343). Catalysed by 6-phosphogluconate dehydrogenase: gnd.
  beta-D-Glucose 6-phosphate <=> D-Glucono-1,5-lactone 6-phosphate. beta-D-Glucose 6-phosphate + NAD+ <=> D-Glucono-1,5-lactone 6-phosphate + NADH + H+ (R10907, EC 1.1.1.363). Catalysed by glucose-6-phosphate 1-dehydrogenase: zwf.
  alpha-D-Glucose 6-phosphate <=> beta-D-Fructose 6-phosphate (R02740, EC 5.3.1.9). Catalysed by glucose-6-phosphate isomerase: pgi.
  alpha-D-Glucose 6-phosphate <=> D-Fructose 6-phosphate (R13199, EC 5.3.1.9). Catalysed by glucose-6-phosphate isomerase: pgi.
  D-Glucose 1-phosphate <=> D-Glucose 6-phosphate (R08639, EC 5.4.2.2). Catalysed by phosphoglucomutase: pgcA.
  D-Glucose 6-phosphate <=> D-Glucose. ATP + D-Glucose <=> ADP + D-Glucose 6-phosphate (R00299, EC 2.7.1.2). Catalysed by glucokinase: glcK_1 (NCTC10812_01279).
  D-Gluconic acid <=> 6-Phospho-D-gluconate. ATP + D-Gluconic acid <=> ADP + 6-Phospho-D-gluconate (R01737, EC 2.7.1.12). Catalysed by gluconokinase: glpK_2 (NCTC10812_02727).
  D-Glucose 6-phosphate <=> D-Fructose 6-phosphate (R00771, EC 5.3.1.9). Catalysed by glucose-6-phosphate isomerase: pgi.
  1D-myo-Inositol 3-phosphate <=> myo-Inositol. 1D-myo-Inositol 3-phosphate + H2O <=> myo-Inositol + Orthophosphate (R01187, EC 3.1.3.25). Catalysed by myo-inositol-1(or 4)-monophosphatase: suhB (NCTC10812_01824).
  Starch <=> Maltose + Dextrin. Starch <=> Dextrin + Maltose (R02112, EC 3.2.1.133). Catalysed by cyclomaltodextrinase / maltogenic alpha-amylase / neopullulanase: bbmA (NCTC10812_00431).
  Maltodextrin <=> Maltose. Maltodextrin + H2O <=> Maltose (R11262, EC 3.2.1.133). Catalysed by cyclomaltodextrinase / maltogenic alpha-amylase / neopullulanase: bbmA.
  L-Homoserine <=> O-Succinyl-L-homoserine. Succinyl-CoA + L-Homoserine <=> CoA + O-Succinyl-L-homoserine (R01777, EC 2.3.1.46). Catalysed by homoserine O-acetyltransferase/O-succinyltransferase: metX (NCTC10812_00702).
  O-Succinyl-L-homoserine <=> Succinate + L-Cystathionine. O-Succinyl-L-homoserine + L-Cysteine <=> L-Cystathionine + Succinate (R03260, EC 2.5.1.48). Catalysed by cystathionine gamma-synthase: metI_2 (NCTC10812_01196).
  L-Threonine <=> 2-Oxobutanoate. L-Threonine <=> 2-Oxobutanoate + Ammonia (R00996, EC 4.3.1.19). Catalysed by threonine dehydratase: ilvA.
  Penicillin <=> Penicilloic acid. Penicillin + H2O <=> Penicilloic acid (R06363, EC 3.5.2.6). Catalysed by beta-lactamase class A: NCTC10812_00095.
  Fe-coproporphyrin III <=> Coproporphyrin III. Fe-coproporphyrin III + 2 H+ <=> Coproporphyrin III + Fe2+ (R11329, EC 4.99.1.9). Catalysed by protoporphyrin/coproporphyrin ferrochelatase: hemH.
  Aminofructose 6-phosphate <=> Iminoerythrose 4-phosphate. Aminofructose 6-phosphate + D-Ribose 5-phosphate <=> Iminoerythrose 4-phosphate + Sedoheptulose 7-phosphate (R06590, EC 2.2.1.1). Catalysed by transketolase: tkt_1, tkt_2, dxs_2, tkt_3.
  4,4'-Diaponeurosporene <=> 4,4'-Diaponeurosporenic acid. 4,4'-Diaponeurosporene + 3 Reduced acceptor + 3 Oxygen <=> 4,4'-Diaponeurosporenic acid + 3 Acceptor + 4 H2O (R07654). Catalysed by diapolycopene oxygenase: crtP (NCTC10812_02741).
  4,4'-Diapolycopene <=> 4,4'-Diapolycopenedial. 4,4'-Diapolycopene + 4 Reduced acceptor + 4 Oxygen <=> 4,4'-Diapolycopenedial + 4 Acceptor + 6 H2O (R09671, EC 1.14.99.44). Catalysed by diapolycopene oxygenase: crtP.
  AMP <=> ADP. ATP + AMP <=> 2 ADP (R00127, EC 2.7.4.3). Catalysed by adenylate kinase: adk (NCTC10812_02628).
  IMP <=> 1-(5'-Phosphoribosyl)-5-formamido-4-imidazolecarboxamide. IMP + H2O <=> 1-(5'-Phosphoribosyl)-5-formamido-4-imidazolecarboxamide (R01127, EC 3.5.4.10). Catalysed by phosphoribosylaminoimidazolecarboxamide formyltransferase / IMP cyclohydrolase: purH (NCTC10812_01076).
  IMP <=> Xanthosine 5'-phosphate. IMP + NAD+ + H2O <=> Xanthosine 5'-phosphate + NADH + H+ (R01130, EC 1.1.1.205). Catalysed by IMP dehydrogenase: guaB_1 (NCTC10812_00077), guaB_2 (NCTC10812_02755).
  Xanthosine 5'-phosphate <=> Xanthine. Xanthosine 5'-phosphate + Diphosphate <=> Xanthine + 5-Phospho-alpha-D-ribose 1-diphosphate (R02142, EC 2.4.2.22, 2.4.2.8). Catalysed by xanthine phosphoribosyltransferase: xpt (NCTC10812_00934); bifunctional protein TilS/HprT: tilS (NCTC10812_00210).
  Xanthosine <=> Xanthine. Xanthosine + Orthophosphate <=> Xanthine + alpha-D-Ribose 1-phosphate (R02297, EC 2.4.2.1). Catalysed by purine-nucleoside phosphorylase: punA (NCTC10812_00865); purine-nucleoside phosphorylase: deoD (NCTC10812_00963).
  L-Asparagine <=> L-Aspartate. L-Asparagine + H2O <=> L-Aspartate + Ammonia (R00485, EC 3.5.1.1). Catalysed by L-asparaginase: ansB (NCTC10812_00879).
  L-Asparagine <=> L-Aspartate. ATP + L-Aspartate + L-Glutamine + H2O <=> AMP + Diphosphate + L-Asparagine + L-Glutamate (R00578, EC 6.3.5.4). Catalysed by asparagine synthase (glutamine-hydrolysing): asnB (NCTC10812_01214).
  (S)-Lactate <=> Pyruvate. (S)-Lactate + NAD+ <=> Pyruvate + NADH + H+ (R00703, EC 1.1.1.27). Catalysed by L-lactate dehydrogenase: ldh_1 (NCTC10812_00200), NCTC10812_01208.
  Ethanol <=> Acetaldehyde. Ethanol + NAD+ <=> Acetaldehyde + NADH + H+ (R00754, EC 1.1.1.1). Catalysed by S-(hydroxymethyl)glutathione dehydrogenase / alcohol dehydrogenase: frmA (NCTC10812_00125); acetaldehyde dehydrogenase / alcohol dehydrogenase: adhE (NCTC10812_01644).
  5-Phosphoribosylamine <=> 5-Phospho-alpha-D-ribose 1-diphosphate. 5-Phosphoribosylamine + Diphosphate + L-Glutamate <=> L-Glutamine + 5-Phospho-alpha-D-ribose 1-diphosphate + H2O (R01072, EC 2.4.2.14). Catalysed by amidophosphoribosyltransferase: purF (NCTC10812_01073).
  L-Leucine <=> 4-Methyl-2-oxopentanoate. L-Leucine + 2-Oxoglutarate <=> 4-Methyl-2-oxopentanoate + L-Glutamate (R01090, EC 2.6.1.42). Catalysed by branched-chain amino acid aminotransferase: ilvE.
  alpha-D-Glucose <=> beta-D-Glucose (R01602, EC 5.1.3.3). Catalysed by aldose 1-epimerase: mro (NCTC10812_00303).
  beta-D-Glucose <=> beta-D-Glucose 6-phosphate. ATP + beta-D-Glucose <=> ADP + beta-D-Glucose 6-phosphate (R01600, EC 2.7.1.2). Catalysed by glucokinase: glcK_1.
  Apo-[acyl-carrier protein] <=> Acyl-carrier protein. CoA + Apo-[acyl-carrier protein] <=> Adenosine 3',5'-bisphosphate + Acyl-carrier protein (R01625, EC 2.7.8.7). Catalysed by holo-[acyl-carrier protein] synthase: acpS (NCTC10812_01984).
  alpha-D-Glucose <=> alpha-D-Glucose 6-phosphate. ATP + alpha-D-Glucose <=> ADP + alpha-D-Glucose 6-phosphate (R01786, EC 2.7.1.2). Catalysed by glucokinase: glcK_1.
  N-Acetylornithine <=> N-Acetyl-L-glutamate 5-semialdehyde. N-Acetylornithine + 2-Oxoglutarate <=> N-Acetyl-L-glutamate 5-semialdehyde + L-Glutamate (R02283, EC 2.6.1.11). Catalysed by acetylornithine/N-succinyldiaminopimelate aminotransferase: argD (NCTC10812_01582).
  Prunasin <=> Mandelonitrile. Prunasin + H2O <=> Mandelonitrile + D-Glucose (R02558, EC 3.2.1.21). Catalysed by beta-glucosidase: bglX_1, bglX_2; beta-glucosidase: gmuD_1.
  N6-Acetyl-LL-2,6-diaminoheptanedioate <=> LL-2,6-Diaminoheptanedioate. N6-Acetyl-LL-2,6-diaminoheptanedioate + H2O <=> Acetate + LL-2,6-Diaminoheptanedioate (R02733, EC 3.5.1.47). Catalysed by N-acetyldiaminopimelate deacetylase: NCTC10812_01858.
  Prunasin <=> Amygdalin. Prunasin + D-Glucose <=> Amygdalin + H2O (R02985, EC 3.2.1.21). Catalysed by beta-glucosidase: bglX_1, bglX_2; beta-glucosidase: gmuD_1.
  Links (S)-2-Methylbutanoyl-CoA and CoA. (S)-2-Methylbutanoyl-CoA + Enzyme N6-(dihydrolipoyl)lysine <=> CoA + [Dihydrolipoyllysine-residue (2-methylpropanoyl)transferase] S-(2-methylbutanoyl)dihydrolipoyllysine (R03174, EC 2.3.1.168). Catalysed by 2-oxoisovalerate dehydrogenase E2 component (dihydrolipoyl transacylase): pdhC_1 (NCTC10812_01312).
  5-Phosphoribosylamine <=> 5'-Phosphoribosylglycinamide. ATP + 5-Phosphoribosylamine + Glycine <=> ADP + Orthophosphate + 5'-Phosphoribosylglycinamide (R04144, EC 6.3.4.13). Catalysed by phosphoribosylamine---glycine ligase: purD (NCTC10812_01077).
  5'-Phosphoribosylglycinamide <=> 5'-Phosphoribosyl-N-formylglycinamide. 10-Formyltetrahydrofolate + 5'-Phosphoribosylglycinamide <=> Tetrahydrofolate + 5'-Phosphoribosyl-N-formylglycinamide (R04325, EC 2.1.2.2). Catalysed by phosphoribosylglycinamide formyltransferase 1: purN (NCTC10812_01075).
  5'-Phosphoribosyl-N-formylglycinamide <=> 2-(Formamido)-N1-(5'-phosphoribosyl)acetamidine. ATP + 5'-Phosphoribosyl-N-formylglycinamide + L-Glutamine + H2O <=> ADP + Orthophosphate + 2-(Formamido)-N1-(5'-phosphoribosyl)acetamidine + L-Glutamate (R04463, EC 6.3.5.3). Catalysed by phosphoribosylformylglycinamidine synthase subunit PurS: yexA (NCTC10812_01070); phosphoribosylformylglycinamidine synthase subunit PurQ / glutaminase: purQ; phosphoribosylformylglycinamidine synthase subunit PurL: purL (NCTC10812_01072).
  2-(Formamido)-N1-(5'-phosphoribosyl)acetamidine <=> Aminoimidazole ribotide. ATP + 2-(Formamido)-N1-(5'-phosphoribosyl)acetamidine <=> ADP + Orthophosphate + Aminoimidazole ribotide (R04208, EC 6.3.3.1). Catalysed by phosphoribosylformylglycinamidine cyclo-ligase: purM (NCTC10812_01074).
  Aminoimidazole ribotide <=> 5-Carboxyamino-1-(5-phospho-D-ribosyl)imidazole. ATP + Aminoimidazole ribotide + HCO3- <=> ADP + Orthophosphate + 5-Carboxyamino-1-(5-phospho-D-ribosyl)imidazole (R07404, EC 6.3.4.18). Catalysed by 5-(carboxyamino)imidazole ribonucleotide synthase: purK (NCTC10812_01067).
  5-Carboxyamino-1-(5-phospho-D-ribosyl)imidazole <=> 1-(5-Phospho-D-ribosyl)-5-amino-4-imidazolecarboxylate (R07405, EC 5.4.99.18). Catalysed by 5-(carboxyamino)imidazole ribonucleotide mutase: purE (NCTC10812_01066).
  1-(5-Phospho-D-ribosyl)-5-amino-4-imidazolecarboxylate <=> 1-(5'-Phosphoribosyl)-5-amino-4-(N-succinocarboxamide)-imidazole. ATP + 1-(5-Phospho-D-ribosyl)-5-amino-4-imidazolecarboxylate + L-Aspartate <=> ADP + Orthophosphate + 1-(5'-Phosphoribosyl)-5-amino-4-(N-succinocarboxamide)-imidazole (R04591, EC 6.3.2.6). Catalysed by phosphoribosylaminoimidazole-succinocarboxamide synthase: purC (NCTC10812_01069).
  1-(5'-Phosphoribosyl)-5-amino-4-(N-succinocarboxamide)-imidazole <=> 1-(5'-Phosphoribosyl)-5-amino-4-imidazolecarboxamide. 1-(5'-Phosphoribosyl)-5-amino-4-(N-succinocarboxamide)-imidazole <=> Fumarate + 1-(5'-Phosphoribosyl)-5-amino-4-imidazolecarboxamide (R04559, EC 4.3.2.2). Catalysed by adenylosuccinate lyase: purB (NCTC10812_01068).
  1-(5'-Phosphoribosyl)-5-amino-4-imidazolecarboxamide <=> 1-(5'-Phosphoribosyl)-5-formamido-4-imidazolecarboxamide. 10-Formyltetrahydrofolate + 1-(5'-Phosphoribosyl)-5-amino-4-imidazolecarboxamide <=> Tetrahydrofolate + 1-(5'-Phosphoribosyl)-5-formamido-4-imidazolecarboxamide (R04560, EC 2.1.2.3). Catalysed by phosphoribosylaminoimidazolecarboxamide formyltransferase / IMP cyclohydrolase: purH.
  N6-Acetyl-LL-2,6-diaminoheptanedioate <=> N-Acetyl-L-2-amino-6-oxopimelate. N6-Acetyl-LL-2,6-diaminoheptanedioate + 2-Oxoglutarate <=> N-Acetyl-L-2-amino-6-oxopimelate + L-Glutamate (R04467, EC 2.6.1.-). Catalysed by aminotransferase: patA (NCTC10812_01865).
  2-Octaprenyl-6-methoxy-1,4-benzoquinone <=> 2-Octaprenyl-3-methyl-6-methoxy-1,4-benzoquinone. 2-Octaprenyl-6-methoxy-1,4-benzoquinone + S-Adenosyl-L-methionine <=> 2-Octaprenyl-3-methyl-6-methoxy-1,4-benzoquinone + S-Adenosyl-L-homocysteine (R04990). Catalysed by demethylmenaquinone methyltransferase / 2-methoxy-6-polyprenyl-1,4-benzoquinol methylase: ubiE_1.
  Links Sinigrin and Sinigrin-6-phosphate. Sinigrin + Protein N(pi)-phospho-L-histidine <=> Sinigrin-6-phosphate + Protein histidine (R13791, EC 2.7.1.-). Catalysed by beta-glucoside PTS system EIICBA component: bglF_1 (NCTC10812_00022), bglF_2 (NCTC10812_00484), bglF_3 (NCTC10812_00508), bglF_4 (NCTC10812_02142), bglF_5 (NCTC10812_02652).
  UDP-glucose <=> D-Glucose 1-phosphate. UTP + D-Glucose 1-phosphate <=> Diphosphate + UDP-glucose (R00289, EC 2.7.7.9). Catalysed by UTP--glucose-1-phosphate uridylyltransferase: gtaB (NCTC10812_01813).
  D-Fructose <=> D-Fructose 6-phosphate. ATP + D-Fructose <=> ADP + D-Fructose 6-phosphate (R00760, EC 2.7.1.4). Catalysed by fructokinase: gmuE (NCTC10812_00752).
  Sucrose <=> D-Fructose. Sucrose + H2O <=> D-Fructose + D-Glucose (R00801, EC 3.2.1.20). Catalysed by alpha-glucosidase: malL_1 (NCTC10812_00430).
  (S)-3-Methyl-2-oxopentanoic acid + Enzyme N6-(lipoyl)lysine <=> [Dihydrolipoyllysine-residue (2-methylpropanoyl)transferase] S-(2-methylbutanoyl)dihydrolipoyllysine + CO2 (R04225, EC 1.2.4.4). Catalysed by 2-oxoisovalerate dehydrogenase E1 component subunit alpha: bfmBAA (NCTC10812_01310); 2-oxoisovalerate dehydrogenase E1 component subunit beta: bfmBAB (NCTC10812_01311).
  Prephytoene diphosphate <=> all-trans-Phytoene + Diphosphate (R07270, EC 2.5.1.32). Catalysed by 15-cis-phytoene synthase: crtM.
  Enzyme N6-(dihydrolipoyl)lysine + NAD+ <=> Enzyme N6-(lipoyl)lysine + NADH + H+ (R07618, EC 1.8.1.4). Catalysed by dihydrolipoyl dehydrogenase: lpd, pdhD.
  Sinigrin-6-phosphate + H2O <=> Allyl isothiocyanate + Sulfate + D-Glucose 6-phosphate (R13792, EC 3.2.1.86). Catalysed by 6-phospho-beta-glucosidase: bglH_1 (NCTC10812_00020), bglH_2 (NCTC10812_00315), bglC_1 (NCTC10812_00319), bglC_2 (NCTC10812_00327), bglH_3 (NCTC10812_00389), gmuD_2 (NCTC10812_00685), bglA (NCTC10812_01372), bglC_3 (NCTC10812_02758).

Other genes on the map:
  nos (NCTC10812_01779): Nitric oxide synthase oxygenase [K00491; EC 1.14.14.47]
  plsX (NCTC10812_01020): Phosphate acyltransferase [K03621; EC 2.3.1.274]

Modules complete in this genome:
  Valine/isoleucine biosynthesis, pyruvate => valine / 2-oxobutanoate => isoleucine (M00019)
  Cysteine biosynthesis, serine => cysteine (M00021)
  Shikimate pathway, phosphoenolpyruvate + erythrose-4P => chorismate (M00022)
  Tryptophan biosynthesis, chorismate => tryptophan (M00023)
  Riboflavin biosynthesis, plants and bacteria, GTP => riboflavin/FMN/FAD (M00125)
  C10-C20 isoprenoid biosynthesis, bacteria (M00364)
  Histidine biosynthesis, PRPP => histidine (M00026)
  Pantothenate biosynthesis, valine/L-aspartate => pantothenate (M00119)
  Threonine biosynthesis, aspartate => homoserine => threonine (M00018)
  Lycopene biosynthesis, geranylgeranyl-PP => lycopene (M00097)
  Leucine biosynthesis, 2-oxoisovalerate => 2-oxoisocaproate (M00432)
